One subsystem of Lactobacillus rhamnosus strain 313 (Tjmoutinho/Lactobacillus), a genome-scale metabolic model of Lacticaseibacillus rhamnosus: 10 reactions and 20 genes.
The model file names no subsystems; reactions are grouped by the subsystem or pathway that their identifiers have in BiGG, VMH, KEGG or MetaCyc, so a group may be only a fragment of its pathway.

1. (R)-Lactate:ferricytochrome-c 2-oxidoreductase, EC 1.1.2.4
   2 Cytochrome c3+ + D-Lactate <-> Pyruvate + 2 H+ + 2 Cytochrome c2+  (cytosol)
   Genes: 47715__SBML_DOTdSBML_DOT__peg_._1671 or 47715__SBML_DOTdSBML_DOT__peg_._2971

2. Pyruvate:oxygen 2-oxidoreductase (phosphorylating), EC 1.2.3.3
   O2 + Phosphate + Pyruvate + H+ -> CO2 + H2O2 + Acetylphosphate  (cytosol)
   Genes: 47715__SBML_DOTdSBML_DOT__peg_._1239 or 47715__SBML_DOTdSBML_DOT__peg_._2212

3. (R)-Lactate:NAD+ oxidoreductase, EC 1.1.1.28
   NAD + D-Lactate <-> NADH + Pyruvate + H+  (cytosol)
   Genes: (47715__SBML_DOTdSBML_DOT__peg_._1671 or 47715__SBML_DOTdSBML_DOT__peg_._2971) or (47715__SBML_DOTdSBML_DOT__peg_._1671 or 47715__SBML_DOTdSBML_DOT__peg_._2971)

4. (S)-Lactate:ferricytochrome-c 2-oxidoreductase, EC 1.1.2.3
   2 Cytochrome c3+ + L-Lactate <-> Pyruvate + 2 H+ + 2 Cytochrome c2+  (cytosol)
   Genes: 47715__SBML_DOTdSBML_DOT__peg_._207 or 47715__SBML_DOTdSBML_DOT__peg_._552 or 47715__SBML_DOTdSBML_DOT__peg_._777 or 47715__SBML_DOTdSBML_DOT__peg_._846

5. ATP:pyruvate,phosphate phosphotransferase, EC 2.7.9.1
   ATP + Phosphate + Pyruvate <-> PPi + AMP + Phosphoenolpyruvate + 2 H+  (cytosol)
   Genes: 47715__SBML_DOTdSBML_DOT__peg_._439

6. Acetyl-CoA:formate C-acetyltransferase, EC 2.3.1.54
   Acetyl-CoA + Formate <-> CoA + Pyruvate  (cytosol)
   Genes: 47715__SBML_DOTdSBML_DOT__peg_._109 or 47715__SBML_DOTdSBML_DOT__peg_._108

7. oxaloacetate carboxy-lyase (pyruvate-forming), EC 1.1.1.38, 1.1.1.40, 4.1.1.112
   Oxaloacetate + H+ -> CO2 + Pyruvate  (cytosol)
   Genes: 47715__SBML_DOTdSBML_DOT__peg_._1818 or 47715__SBML_DOTdSBML_DOT__peg_._1809 or 47715__SBML_DOTdSBML_DOT__peg_._1810 or 47715__SBML_DOTdSBML_DOT__peg_._31

8. (S)-malate:NAD+ oxidoreductase (decarboxylating), EC 1.1.1.38, 1.1.1.39
   NAD + L-Malate -> NADH + CO2 + Pyruvate  (cytosol)
   Genes: 47715__SBML_DOTdSBML_DOT__peg_._675

9. (S)-Malate:NADP+ oxidoreductase(oxaloacetate-decarboxylating), EC 1.1.1.40
   NADP + L-Malate -> NADPH + CO2 + Pyruvate  (cytosol)
   Genes: 47715__SBML_DOTdSBML_DOT__peg_._2142 or 47715__SBML_DOTdSBML_DOT__peg_._2143

10. (S)-lactate acetaldehyde-lyase (formate-forming), EC 4.1.2.36
   L-Lactate <-> Formate + Acetaldehyde  (cytosol)
   Genes: 47715__SBML_DOTdSBML_DOT__peg_._2340 or 47715__SBML_DOTdSBML_DOT__peg_._2517

Genes: 47715__SBML_DOTdSBML_DOT__peg_._1239, 47715__SBML_DOTdSBML_DOT__peg_._2212, 47715__SBML_DOTdSBML_DOT__peg_._1671, 47715__SBML_DOTdSBML_DOT__peg_._2971, 47715__SBML_DOTdSBML_DOT__peg_._1818, 47715__SBML_DOTdSBML_DOT__peg_._1809, 47715__SBML_DOTdSBML_DOT__peg_._1810, 47715__SBML_DOTdSBML_DOT__peg_._31, 47715__SBML_DOTdSBML_DOT__peg_._207, 47715__SBML_DOTdSBML_DOT__peg_._552, 47715__SBML_DOTdSBML_DOT__peg_._777, 47715__SBML_DOTdSBML_DOT__peg_._846, 47715__SBML_DOTdSBML_DOT__peg_._439, 47715__SBML_DOTdSBML_DOT__peg_._675, 47715__SBML_DOTdSBML_DOT__peg_._2142, 47715__SBML_DOTdSBML_DOT__peg_._2143, 47715__SBML_DOTdSBML_DOT__peg_._2340, 47715__SBML_DOTdSBML_DOT__peg_._2517, 47715__SBML_DOTdSBML_DOT__peg_._109, 47715__SBML_DOTdSBML_DOT__peg_._108

Subsystem: Pyruvate metabolism